beta-Alanine metabolism - Acinetobacter sp. Z1
KEGG pathway acik00410
Organism: Acinetobacter sp. Z1 (Prokaryotes > Bacteria > other Gammaproteobacteria > Acinetobacter)
The steps and any description are KEGG's general ones. This genome's genes are matched to them by orthology.
Only part of this genome's gene assignments is listed here.
Class: Metabolism > Metabolism of other amino acids

Reactions
* Propanoyl-CoA <=> Propenoyl-CoA. Electron-transferring flavoprotein + Propanoyl-CoA <=> Reduced electron-transferring flavoprotein + Propenoyl-CoA (R04432, EC 1.3.8.1). Catalysed by butyryl-CoA dehydrogenase: NGC85_16245.
* Propenoyl-CoA <=> 3-Hydroxypropionyl-CoA. 3-Hydroxypropionyl-CoA <=> Propenoyl-CoA + H2O (R03045, EC 4.2.1.17). Catalysed by 3-hydroxyacyl-CoA dehydrogenase / enoyl-CoA hydratase / 3-hydroxybutyryl-CoA epimerase: NGC85_03300; 3-hydroxyacyl-CoA dehydrogenase / enoyl-CoA hydratase / 3-hydroxybutyryl-CoA epimerase / enoyl-CoA isomerase: fadB (NGC85_15245).
* beta-Alanine <=> 3-Oxopropanoate. beta-Alanine + 2-Oxoglutarate <=> 3-Oxopropanoate + L-Glutamate (R00908, EC 2.6.1.19). Catalysed by 4-aminobutyrate aminotransferase: gabT (NGC85_01060).
* beta-Alanine => Pantothenate. ATP + (R)-Pantoate + beta-Alanine <=> AMP + Diphosphate + Pantothenate (R02473, EC 6.3.2.1). Catalysed by pantoate--beta-alanine ligase: panC (NGC85_13755).
